Lactobacillus plantarum strain DmCS_001 (Tjmoutinho/Lactobacillus): Taurine and hypotaurine metabolism
Organism: Lactiplantibacillus plantarum
3 reactions and 5 genes.
The model file names no subsystems; reactions are grouped by the subsystem or pathway that their identifiers have in BiGG, VMH, KEGG or MetaCyc, so a group may be only a fragment of its pathway.

1. ATP:acetate phosphotransferase, EC 2.7.2.1, 2.7.2.15
   ATP + Acetate ⇌ ADP + Acetylphosphate  (cytosol)
   Genes: 1590_._143_._peg_._2163 or 1590_._143_._peg_._2243 or 1590_._143_._peg_._2372

2. acetyl-CoA:phosphate acetyltransferase, EC 2.3.1.8
   Phosphate + Acetyl-CoA ⇌ CoA + Acetylphosphate  (cytosol)
   Genes: 1590_._143_._peg_._804

3. L-arginine:taurine amidinotransferase, EC 2.1.4.1
   L-Arginine + Taurine ⇌ Ornithine + Taurocyamine  (cytosol)
   Genes: 1590_._143_._peg_._1014

Genes: 1590_._143_._peg_._2163, 1590_._143_._peg_._2243, 1590_._143_._peg_._2372, 1590_._143_._peg_._1014, 1590_._143_._peg_._804